Inositol phosphate metabolism in Legionella pneumophila 2300/99 Alcoy
Subsystem of 423212.4 (emmamglass/PATHGENN), a genome-scale metabolic model of Legionella pneumophila 2300/99 Alcoy. It holds 9 reactions and 8 genes.
The model file names no subsystems; reactions are grouped by the subsystem or pathway that their identifiers have in BiGG, VMH, KEGG or MetaCyc, so a group may be only a fragment of its pathway.
The model names genes by KEGG entries, such as lpc:LPC_1080. These are probably homologs, not this organism's own genes.

1. 3D-(3,5/4)-Trihydroxycyclohexane-1,2-Dione Acylhydrolase (Decyclizing) (rxn12147_c), EC 3.7.1.-, 3.7.1.22
   5-Deoxy glucuronic acid + H+ -> DKDI + H2O  (cytosol)
   Genes: lpc:LPC_1080

2. D-Chiro-Inositol:Nad+ Oxidoreductase (rxn16798_c), EC 1.1.1.18, 1.1.1.369
   (+)-chiro-inositol + NAD <-> (2R,3R,4S,5S,6R)-2,3,4,5,6-pentahydroxycyclohexanone + NADH + H+  (cytosol)
   Genes: lpc:LPC_1082

3. Scyllo-Inositol:Nad+ Oxidoreductase (rxn16800_c), EC 1.1.1.-, 1.1.1.370
   scyllo-Inositol + NAD <-> NADH + H+ + 2-Inosose  (cytosol)
   Genes: ntr:B0W44_10810

4. 2,4,6/3,5-Pentahydroxycyclohexanone hydro-lyase (rxn02007_c), EC 4.2.1.44
   2-Inosose -> DKDI + H2O  (cytosol)
   Genes: lpc:LPC_1079

5. ATP:5-dehydro-2-deoxy-D-gluconate 6-phosphotransferase (rxn03023_c), EC 2.7.1.92
   5-Dehydro-2-deoxy-D-gluconate + ATP <-> DKHP + ADP + H+  (cytosol)
   Genes: lpc:LPC_1081

6. Myo-Inositol-Hexaphosphate 3-Phosphohydrolase (rxn28543_c), EC 3.1.3.62, 3.1.3.8
   Phytate + H2O <-> Inositol 1,2,4,5,6-pentakisphosphate + Phosphate  (cytosol)
   Genes: hao:PCC7418_2684

7. 1D-myo-Inositol 1-phosphate phosphohydrolase (rxn30897_c), EC 3.1.3.25
   Inositol 1-phosphate + H2O -> Phosphate + L-Inositol  (cytosol)
   Genes: lpn:lpg1748

8. 1D-myo-Inositol 4-phosphate phosphohydrolase (rxn28169_c), EC 3.1.3.25
   Inositol 4-phosphate + H2O -> Phosphate + L-Inositol  (cytosol)
   Genes: lpn:lpg1748

9. CDP-1L-myo-inositol:1L-myo-inositol 1-phosphate myo-inositolphosphotransferase (rxn16513_c), EC 2.7.8.34
   5'-O-{[({[(1R,2S,3R,4R,5S,6S)-2,3,4,5,6-pentahydroxycyclohexyl]oxy}phosphinato)oxy]phosphinato}cytidine + Inositol 3-phosphate -> (1R,2S,3R,4R,5S,6S)-2,3,4,5,6-pentahydroxycyclohexyl (1S,2R,3S,4S,5R,6R)-2,3,4,6-tetrahydroxy-5-(phosphonatooxy)cyclohexyl phosphate + CMP + H+  (cytosol)
   Genes: tmm:Tmari_1424